AGORA2 Escherichia coli 90 2281: Vitamin B6 metabolism
Organism: Escherichia coli 90 2281
15 reactions and 21 genes.

reaction | equation | compartment | EC | gene rule | PMID
E4PD: Erythrose 4-phosphate dehydrogenase | D-Erythrose 4-phosphate + H2O + NAD+ <=> 4-Phospho-D-erythronate + 2 H+ + NADH | cytosol | 1.2.1.72 | (BC09_RS12705 or BC09_RS15080) or (BC09_RS06800 or WP_000218480.1) | -
PERD: Erythronate 4-phosphate (4per) dehydrogenase | 4-Phospho-D-erythronate + NAD+ <=> H+ + NADH + 2-Oxo-3-hydroxy-4-phosphobutanoate | cytosol | 1.1.1.290 | 1005402.3.3169_3.peg | -
OHPBAT: O-Phospho-4-hydroxy-L-threonine:2-oxoglutarate aminotransferase | L-glutamate + 2-Oxo-3-hydroxy-4-phosphobutanoate <=> 2-Oxoglutarate + O-Phospho-4-hydroxy-L-threonine | cytosol | 2.6.1.52 | 1005402.3.1258.peg | -
4HTHRS: 4-Hydroxy-L-threonine synthase | H2O + O-Phospho-4-hydroxy-L-threonine => 4-Hydroxy-L-threonine + phosphate | cytosol | 4.2.3.1 | BC09_RS23535 or WP_000781063.1 | -
PHTHRDH: NAD-dependent threonine 4-phosphate dehydrogenase | NAD+ + O-Phospho-4-hydroxy-L-threonine <=> 2-Amino-3-oxo-4-phosphonooxybutyrate + H+ + NADH | cytosol | 1.1.1.262 | 1005402.3.297_6.peg | -
AMOPBHL: 4-hydroxythreonine-4-phosphate dehydrogenase | 2-Amino-3-oxo-4-phosphonooxybutyrate + H+ => 3-Amino-2-oxopropyl phosphate + CO2 | cytosol | 1.1.1.262 | WP_000241259.1 or BC09_RS23290 | -
PDX5PSYN: pyridoxine 5-phosphate synthase | 3-Amino-2-oxopropyl phosphate + 1-deoxy-D-xylulose 5-phosphate => 2 H2O + H+ + Pyridoxine 5-phosphate + phosphate | cytosol | 2.6.99.2 | 1005402.3.3411.peg | -
PDX5PO: Pyridoxine 5-Phosphate Oxidase | O2 + Pyridoxine 5-phosphate => Hydrogen peroxide + Pyridoxal 5-phosphate | cytosol | 1.4.3.5 | 1005402.3.2352.peg | -
PYDXPP: Pyridoxal 5-Phosphate Phosphatase | H2O + Pyridoxal 5-phosphate => phosphate + Pyridoxal | cytosol | 3.1.3.74 | 1005402.3.1071_16.peg | -
PYDXK: Pyridoxal Kinase | ATP + Pyridoxal => ADP + H+ + Pyridoxal 5-phosphate | cytosol | 2.7.1.35 | 1005402.3.2350_11.peg or 1005402.3.3264_11.peg | -
PDX5PO2: pyridoxine 5-phosphate oxidase (anaerboic | NAD+ + Pyridoxine 5-phosphate => H+ + NADH + Pyridoxal 5-phosphate | cytosol | 1.4.3.5 | - | -
POTOR: 4-(phosphonooxy)threonine:NAD oxidoreductase | NAD+ + O-Phospho-4-hydroxy-L-threonine <=> 3-Amino-2-oxopropyl phosphate + CO2 + NADH | cytosol | - | WP_000241259.1 or BC09_RS23290 | -
PYDAMK: Pyridoxamine Kinase | ATP + Pyridoxamine => ADP + H+ + Pyridoxamine 5-phosphate | cytosol | 2.7.1.35 | (BC09_RS09195 or BC09_RS13415) or (BC09_RS23540 or WP_000241671.1) | -
PYAM5POr: Pyridoxamine 5-Phosphate Oxidase | H2O + O2 + Pyridoxamine 5-phosphate => Hydrogen peroxide + Ammonium + Pyridoxal 5-phosphate | cytosol | 1.4.3.5 | BC09_RS13405 | -
PYDXNK: Pyridoxine Kinase | ATP + Pyridoxine => ADP + H+ + Pyridoxine 5-phosphate | cytosol | 2.7.1.35 | (BC09_RS13415 or BC09_RS09195) or (BC09_RS23540 or WP_000241671.1) | -

Genes: BC09_RS23535, WP_000781063.1, WP_000241259.1, BC09_RS23290, BC09_RS12705, BC09_RS15080, BC09_RS06800, WP_000218480.1, 1005402.3.1258.peg, 1005402.3.2352.peg, 1005402.3.3411.peg, 1005402.3.3169_3.peg, 1005402.3.297_6.peg, BC09_RS13405, BC09_RS09195, BC09_RS13415, BC09_RS23540, WP_000241671.1, 1005402.3.2350_11.peg, 1005402.3.3264_11.peg, 1005402.3.1071_16.peg